A KEGG organism pathway
Organism: Listeria monocytogenes EGD (serotype 1/2a) (Prokaryotes > Bacteria > Bacilli > Listeria)
Genes are placed on KEGG's reference pathway by orthology. The organism may not use every step.

Reaction sequence 1:
1. 5-Phospho-alpha-D-ribose 1-diphosphate <=> 1-(5-Phospho-D-ribosyl)-ATP. 1-(5-Phospho-D-ribosyl)-ATP + Diphosphate <=> ATP + 5-Phospho-alpha-D-ribose 1-diphosphate (R01071, EC 2.4.2.17). Catalysed by ATP phosphoribosyltransferase: hisG (LMON_0568); ATP phosphoribosyltransferase regulatory subunit: hisZ (LMON_0569).
2. 1-(5-Phospho-D-ribosyl)-ATP => Phosphoribosyl-AMP. 1-(5-Phospho-D-ribosyl)-ATP + H2O <=> Phosphoribosyl-AMP + Diphosphate (R04035, EC 3.6.1.31). Catalysed by phosphoribosyl-ATP pyrophosphohydrolase: hisE (LMON_0561).
3. Phosphoribosyl-AMP => 5-(5-Phospho-D-ribosylaminoformimino)-1-(5-phosphoribosyl)-imidazole-4-carboxamide. Phosphoribosyl-AMP + H2O <=> 5-(5-Phospho-D-ribosylaminoformimino)-1-(5-phosphoribosyl)-imidazole-4-carboxamide (R04037, EC 3.5.4.19). Catalysed by phosphoribosyl-AMP cyclohydrolase: hisI (LMON_0562).
4. 5-(5-Phospho-D-ribosylaminoformimino)-1-(5-phosphoribosyl)-imidazole-4-carboxamide <=> N-(5'-Phospho-D-1'-ribulosylformimino)-5-amino-1-(5''-phospho-D-ribosyl)-4-imidazolecarboxamide (R04640, EC 5.3.1.16). Catalysed by phosphoribosylformimino-5-aminoimidazole carboxamide ribotide isomerase: hisA (LMON_0564).
5. N-(5'-Phospho-D-1'-ribulosylformimino)-5-amino-1-(5''-phospho-D-ribosyl)-4-imidazolecarboxamide => D-erythro-1-(Imidazol-4-yl)glycerol 3-phosphate. N-(5'-Phospho-D-1'-ribulosylformimino)-5-amino-1-(5''-phospho-D-ribosyl)-4-imidazolecarboxamide + L-Glutamine <=> D-erythro-1-(Imidazol-4-yl)glycerol 3-phosphate + 1-(5'-Phosphoribosyl)-5-amino-4-imidazolecarboxamide + L-Glutamate (R04558, EC 4.3.2.10). Catalysed by imidazole glycerol-phosphate synthase subunit HisF: hisF (LMON_0563); imidazole glycerol-phosphate synthase subunit HisH: hisH (LMON_0565).
6. D-erythro-1-(Imidazol-4-yl)glycerol 3-phosphate => 3-(Imidazol-4-yl)-2-oxopropyl phosphate. D-erythro-1-(Imidazol-4-yl)glycerol 3-phosphate <=> 3-(Imidazol-4-yl)-2-oxopropyl phosphate + H2O (R03457, EC 4.2.1.19). Catalysed by imidazoleglycerol-phosphate dehydratase: hisB (LMON_0566).
7. 3-(Imidazol-4-yl)-2-oxopropyl phosphate <=> L-Histidinol phosphate. L-Histidinol phosphate + 2-Oxoglutarate <=> 3-(Imidazol-4-yl)-2-oxopropyl phosphate + L-Glutamate (R03243, EC 2.6.1.9). Catalysed by histidinol-phosphate aminotransferase: hisC (LMON_1993).
8. L-Histidinol phosphate => L-Histidinol. L-Histidinol phosphate + H2O <=> L-Histidinol + Orthophosphate (R03013, EC 3.1.3.15). Catalysed by histidinol-phosphatase (PHP family): hisJ (LMON_0570).
9. L-Histidinol => L-Histidinal. L-Histidinol + NAD+ <=> L-Histidinal + NADH + H+ (R03012, EC 1.1.1.23). Catalysed by histidinol dehydrogenase: hisD (LMON_0567).
10. L-Histidinal => L-Histidine. L-Histidinal + H2O + NAD+ <=> L-Histidine + NADH + H+ (R01163, EC 1.1.1.23). Catalysed by histidinol dehydrogenase: hisD.

The pathway described above: Histidine metabolism - Listeria monocytogenes EGD (serotype 1/2a)
KEGG pathway lmod00340
Class: Metabolism > Amino acid metabolism

Modules complete in this genome:
Histidine biosynthesis, PRPP => histidine (M00026)
